AGORA2 Pseudomonas fluorescens NCIMB 11764: Sulfur metabolism
Organism: Pseudomonas fluorescens NCIMB 11764
8 reactions and 14 genes.
Reactions are grouped by the subsystem they have in other AGORA2 strains.

1. Adenosine phosphosulfate reductase (Menaquinol), EC 1.8.4.8
   Menaquinol 8 + Phosphoadenosine phosphosulfate -> 2 H+ + Menaquinone 8 + adenosine 3,5-bismonophosphate(4-) + Sulfite  (cytoplasm)
   Genes: 1221522.3.1188_12.peg

2. sulfite reductase (NADPH2), EC 1.8.1.2
   5 H+ + 3 NADPH + Sulfite -> 3 H2O + Hydrogen sulfide + 3 NADP+  (cytoplasm)
   Genes: 1221522.3.1420_15.peg or 1221522.3.2112_14.peg or 1221522.3.2519_14.peg

3. Thiosulfate Sulfurtransferase, EC 2.8.1.1
   hydrogen cyanide + thiosulfate(2-) <-> H+ + Sulfite + thiocyanate  (cytoplasm)
   Genes: B723_RS02115
   MetaNetX MNXR68599

4. Sulfate adenyltransferase, EC 2.7.7.4
   ATP + GTP + H2O + sulfate -> 5-adenylyl sulfate(2-) + GDP + phosphate + Diphosphate  (cytoplasm)
   Genes: B723_RS09835 and B723_RS09840
   MetaNetX MNXR69878

5. Taurine dioxygenase, EC 1.14.11.17
   2-Oxoglutarate + O2 + Taurine -> Aminoacetaldehyde + CO2 + H+ + Sulfite + Succinate  (cytoplasm)
   Genes: B723_RS06300 or B723_RS05875
   MetaNetX MNXR69939

6. FMN-dependent monooxygenase taurine
   Reduced FMN + O2 + Taurine -> Aminoacetaldehyde + FMN + H2O + H+ + Sulfite  (cytoplasm)
   Genes: B723_RS03425
   MetaNetX MNXR82821

7. AMP,sulfite:thioredoxin-disulfide oxidoreductase(adenosine-5-phosphosulfate-forming), EC 1.8.4.10
   H2O + Phosphoadenosine phosphosulfate + Reduced thioredoxin -> AMP + 2 H+ + phosphate + Sulfite + Oxidized thioredoxin  (cytoplasm)
   Genes: B723_RS14830 and B723_RS14830
   MetaNetX MNXR81713

8. Thioredoxin reductase (EC 1.8.1.9)
   H+ + NADPH + Oxidized thioredoxin <-> NADP+ + Reduced thioredoxin  (cytoplasm)
   Genes: B723_RS25740 or B723_RS09885 or B723_RS12920
   MetaNetX MNXR84310